Xenobiotics metabolism in Enterococcus faecalis ERV65
Subsystem of AGORA2 Enterococcus faecalis ERV65, a genome-scale metabolic model of Enterococcus faecalis ERV65, version 2.01. It holds 32 reactions and 29 genes.

reaction | equation | compartment | EC | gene rule | PMID
AIZLCS: 5-Amino-4-imidazole carboxylate synthase | 5-Aminoimidazole + CO2 ⇌ 4-Amino-5-imidazolecarboxylic acid + H+ | cytosol | - | WP_002355939.1 | -
APOR: alcophosphamide:NAD+ oxidoreductase | Aldophosphamide + H+ + NADH ⇌ Alcophosphamide + NAD+ | cytosol | - | WP_002359028.1 or HMPREF1337_RS15395 or HMPREF1337_RS18330 or HMPREF1337_RS10855 or WP_002382342.1 | -
CBZALDDH: 2-carboxybenzaldehyde dehydrogenase | H2O + NAD+ + o-Formylbenzoic acid ⇌ 2 H+ + NADH + Phthalate | cytosol | - | HMPREF1337_RS16545 or WP_002382160.1 | -
CHMSADC: 3-Carboxy-2-hydroxymuconate semialdehyde decarboxylase | 2-Hydroxymuconate semialdehyde + CO2 ⇌ 3-Carboxy-2-hydroxymuconate semialdehyde + H+ | cytosol | - | WP_002355939.1 | -
CIAH: cyclic-imide amidohydrolase (decyclicizing) | H2O + 2,5-Pyrroledione ⇌ H+ + Maleamate | cytosol | - | WP_002382662.1 or HMPREF1337_RS07325 | -
CLPMC: Bis(4-chlorophenyl)methane carboxylase | Bis(4-chlorophenyl)methane + CO2 ⇌ Bis(4-chlorophenyl)acetate + H+ | cytosol | - | WP_002355939.1 | -
CLPOR: cis-3-Chloro-2-propene-1-ol:NAD+ oxidoreductase | cis-3-Chloro-2-propene-1-ol + NAD+ ⇌ cis-3-Chloroallyl aldehyde + H+ + NADH | cytosol | - | HMPREF1337_RS15395 or WP_002359028.1 or HMPREF1337_RS18330 or WP_002382342.1 or HMPREF1337_RS10855 | -
CMZNH: Cyromazine hydrolase | Cyclopropylmelamine + H2O + H+ ⇌ N-Cyclopropylammeline + Ammonium | cytosol | - | HMPREF1337_RS12870 | -
CPAMLNH: N-Cyclopropylammeline Hydrolase | N-Cyclopropylammeline + H2O + H+ ⇌ N-Cyclopropylammelide + Ammonium | cytosol | - | HMPREF1337_RS12870 | -
CPALDH: N-Cyclopropylammelide Hydrolase | N-Cyclopropylammelide + H2O + H+ ⇌ Cyanuric acid + Cyclopropylamine | cytosol | - | HMPREF1337_RS12870 | -
CSPRNAH: Cephalosporin-C acetylhdrolase | Cephalosporin C + H2O ⇌ Acetate + Deacetylcephalosporin C + H+ | cytosol | - | WP_002383919.1 | -
DCMTHCL: Dichloromethane chloride-lyase (chloride-hydrolysing) | Dichloromethane + H2O ⇌ 2 Hydrochloric Acid + formaldehyde | cytosol | - | WP_002382554.1 or HMPREF1337_RS06635 | -
FALDOR: formaldehyde:NAD+ oxidoreductase (mycothiol-formylating) | formaldehyde + Mycothiol + NAD+ ⇌ H+ + NADH + S-Formylmycothiol | cytosol | - | WP_002382160.1 or HMPREF1337_RS16545 | -
DOFCAH: 5-deoxy-5-fluorocytidine aminohydrolase | 5-Deoxy-5-fluorocytidine + H2O + H+ ⇌ 5-Deoxy-5-fluorouridine + Ammonium | cytosol | - | HMPREF1337_RS17425 | -
FASPH: N-Formimino-L-aspartate hydroxylase | N-Formimino-L-aspartate ⇌ H2O + Imidazolone acetate | cytosol | - | WP_002416185.1 or HMPREF1337_RS13230 or HMPREF1337_RS17155 | -
FASPIH: N-Formimino-L-aspartate iminohydrolase | H2O + N-Formimino-L-aspartate ⇌ N-Formyl-L-aspartate + Ammonium | cytosol | - | HMPREF1337_RS13290 | -
FUMNPRT: 5-fluorouridine monophosphate:diphosphate phospho-alpha-D-ribosyl-transferase | 5-Fluorouracil + H+ + 5-Phospho-alpha-D-ribose 1-diphosphate ⇌ 5-Fluorouridine monophosphate + Diphosphate | cytosol | - | WP_002382407.1 or HMPREF1337_RS11550 | -
HCHAH: 2-Hydroxy-cyclohexan-1-one amidohydrolase | epsilon-Caprolactam + H2O ⇌ 6-Aminohexanoate | cytosol | - | WP_002416185.1 or HMPREF1337_RS13230 or HMPREF1337_RS17155 | -
HIPDC: 2-Hydroxyisophthalate Decarboxylase | H+ + 2-Hydroxy-1,3-benzenedicarboxylic acid ⇌ CO2 + Salicylic acid, o-Hydroxybenzoic acid | cytosol | - | WP_002355939.1 | -
HMR_7038: Trichloroethanol:NAD+ Oxidoreductase | Chloral Hydrate + H+ + NADH → Trichloroethanol + H2O + NAD+ | cytosol | 1.1.1.1 | WP_002359028.1 or HMPREF1337_RS15395 or HMPREF1337_RS18330 or HMPREF1337_RS10855 or WP_002382342.1 | -
HMSALDOR: 4-Hydroxymethylsalicylaldehyde: NAD+ Oxidoreductase | 2-Hydroxy-4-hydroxymethyl-benzaldehyde + H2O + NAD+ ⇌ 4-Hydroxymethylsalicylate + 2 H+ + NADH | cytosol | - | WP_002382160.1 or HMPREF1337_RS16545 | -
HNALDOR: 1-Hydroxy-2-naphthaldehyde: NAD+ Oxidoreductase | 1-Hydroxy-2-naphthaldehyde + H2O + NAD+ ⇌ 1-Hydroxy-2-naphthoate + 2 H+ + NADH | cytosol | - | WP_002382160.1 or HMPREF1337_RS16545 | -
HPTHOOR: 4-hydroxy-5-phenyltetrahydro-1,3-oxazin-2-one:NAD+ oxidoreductase | 4-Hydroxy-5-phenyltetrahydro-1,3-oxazin-2-one + NAD+ ⇌ 5-Phenyl-1,3-oxazinane-2,4-dione + H+ + NADH | cytosol | - | WP_002359028.1 or HMPREF1337_RS15395 or HMPREF1337_RS18330 or HMPREF1337_RS10855 or WP_002382342.1 | -
MDOCPPT: ATP:5-methyldeoxycytidine-5-phosphate phosphotransferase | ATP + Deoxy-5-methylcytidylate ⇌ 5-Methyldeoxycytidine diphosphate + ADP | cytosol | - | WP_002356761.1 | -
MSALDOR: 3-Methylsalicylaldehyde: NAD+ Oxidoreductase | H2O + 2-Hydroxy-3-methylbenzaldehyde + NAD+ ⇌ 3-Methylsalicylate + 2 H+ + NADH | cytosol | - | HMPREF1337_RS16545 or WP_002382160.1 | -
NPTHALDOR: 1-Naphthaldehyde: NAD+ Oxidoreductase | 1-Naphthaldehyde + H2O + NAD+ ⇌ alpha-Naphthoic acid + 2 H+ + NADH | cytosol | - | HMPREF1337_RS16545 or WP_002382160.1 | -
NPTHLTOR: 2-Naphthaldehyde: NAD+ Oxidoreductase | 2-Naphthaldehyde + H2O + NAD+ ⇌ beta-Naphthoic acid + 2 H+ + NADH | cytosol | - | WP_002382160.1 or HMPREF1337_RS16545 | -
PPDMCOR: 2-phenyl-1,3-propanediol monocarbamate:NAD+ oxidoreductase | 2-Phenyl-1,3-propanediol monocarbamate + NAD+ ⇌ 3-Carbamoyl-2-phenylpropionaldehyde + H+ + NADH | cytosol | - | HMPREF1337_RS10855 or WP_002382342.1 or WP_002359028.1 or HMPREF1337_RS15395 or HMPREF1337_RS18330 | -
SMCNPT: ATP:streptomycin 6-phosphotransferase | ATP + Streptomycin ⇌ ADP + Streptomycin 6-phosphate | cytosol | - | HMPREF1337_RS07985 or WP_002355594.1 | -
TCLPOR: trans-3-Chloro-2-propene-1-ol:NAD+ oxidoreductase | NAD+ + trans-3-Chloro-2-propene-1-ol ⇌ H+ + NADH + trans-3-Chloroallyl aldehyde | cytosol | - | WP_002382342.1 or HMPREF1337_RS10855 or HMPREF1337_RS15395 or WP_002359028.1 or HMPREF1337_RS18330 | -
TIMNPOR: 6-thioinosine 5-monophosphate:NAD+ oxidoreductase | 6-Thioinosine 5-monophosphate + H2O + NAD+ ⇌ 6-Thioxanthine 5-monophosphate + H+ + NADH | cytosol | - | WP_002355966.1 | -
VMCNPT: ATP:viomycin O-phosphotransferase | ATP + Viomycin ⇌ ADP + H+ + O-Phosphoviomycin | cytosol | - | WP_002383001.1 or HMPREF1337_RS12695 or WP_002356498.1 or WP_002383476.1 | -